One subsystem of Path2Models BMID000000142182, a genome-scale metabolic model of Mesorhizobium australicum (strain LMG 24608 / HAMBI 3006 / WSM2073): 6 reactions and 10 genes.
The model assigns no subsystems; reactions are grouped by the KEGG pathway of their KEGG reaction, so a group may be only a fragment of its pathway. Arrows are two-way because the pipeline did not curate directions.

reaction | equation | compartment | EC | gene rule | PMID
acetyl-CoA:demethylphosphinothricin N-acetyltransferase | H(+) + CoA + N-acetyl demethylphosphinothricin ⇌ acetyl-CoA(4-) + demethyl-phosphinothricin | intracellular | 2.3.1.- | MESAU_RS04830 | -
(2-Aminoethyl)phosphonate:pyruvate aminotransferase | (2-aminoethyl)phosphonic acid zwitterion + pyruvate ⇌ L-alanine zwitterion + phosphonoacetaldehyde | intracellular | 2.6.1.37 | MESAU_RS26290 | -
RXN0-6732.c | H(+) + methylphosphonate + ATP ⇌ alpha-D-ribose 1-methylphosphonate 5-triphosphate + adenine | intracellular | 2.7.8.37 | phnL or MESAU_RS08590 or phnH or phnG | -
RXN0-6733.c | 2 H(+) + diphosphate(3-) + alpha-D-ribose 1-methylphosphonate 5-phosphate ⇌ alpha-D-ribose 1-methylphosphonate 5-triphosphate + H2O | intracellular | 3.6.1.63 | MESAU_RS02900 or MESAU_RS14255 | -
alpha-D-Ribose 1-methylphosphonate 5-phosphate <=> alpha-D-Ribose-1,2-cyclic-phosphate-5-phosphate + Methane | alpha-D-ribose 1-methylphosphonate 5-phosphate ⇌ kegg_C20440 + methane | intracellular | 4.7.1.1 | MESAU_RS08585 | -
alpha-D-Ribose-1,2-cyclic-phosphate-5-phosphate + H2O <=> D-Ribose 1,5-bisphosphate | kegg_C20440 + H2O ⇌ alpha-D-ribose 1,5-bisphosphate | intracellular | 3.1.4.55 | MESAU_RS20240 | -

Subsystem: Phosphonate and phosphinate metabolism